Tyrosine metabolism in Micrococcus luteus (strain ATCC 4698 / DSM 20030 / JCM 1464 / NBRC 3333 / NCIMB 9278 / NCTC 2665 / VKM Ac-2230)
Subsystem of Path2Models BMID000000140451, a genome-scale metabolic model of Micrococcus luteus (strain ATCC 4698 / DSM 20030 / JCM 1464 / NBRC 3333 / NCIMB 9278 / NCTC 2665 / VKM Ac-2230). It holds 17 reactions and 23 genes.
The model assigns no subsystems; reactions are grouped by the KEGG pathway of their KEGG reaction, so a group may be only a fragment of its pathway. Arrows are two-way because the pipeline did not curate directions.

1. Succinate-semialdehyde:NADP+ oxidoreductase, EC 1.2.1.16, 1.2.1.79
   2 H(+) + succinate(2-) + NADPH ⇌ 4-oxobutanoate + H2O + NADP(+)  (intracellular)
   Genes: Mlut_05360 or Mlut_07850 or Mlut_10340 or MetaCyc_GHH6_535_MONOMER

2. 5-carboxymethyl-2-hydroxymuconic-semialdehyde:NADP+ oxidoreductase, EC 1.1.1.312, 1.2.1.45
   H(+) + H(+) + (3E)-5-oxopent-3-ene-1,2,5-tricarboxylate + NADPH ⇌ 5-Carboxymethyl-2-hydroxymuconic semialdehyde + H2O + NADP(+)  (intracellular)
   Genes: Mlut_20000

3. 5-carboxymethyl-2-hydroxymuconic-semialdehyde:NAD+ oxidoreductase, EC 1.1.1.312, 1.2.1.45, 1.2.1.60
   2 H(+) + NADH(2-) + (3E)-5-oxopent-3-ene-1,2,5-tricarboxylate ⇌ 5-Carboxymethyl-2-hydroxymuconic semialdehyde + H2O + NAD(+)  (intracellular)
   Genes: Mlut_20000 or MetaCyc_GHH6_1997_MONOMER

4. 3,4-Dihydroxyphenylacetate:oxygen 2,3-oxidoreductase (decyclizing), EC 1.13.11.15
   H(+) + 5-Carboxymethyl-2-hydroxymuconic semialdehyde ⇌ dioxygen + (3,4-dihydroxyphenyl)acetate  (intracellular)
   Genes: MetaCyc_GHH6_1998_MONOMER

5. 3,4-Dihydroxyphenylacetaldehyde:NAD+ oxidoreductase, EC 1.2.1.29, 1.2.1.3, 1.2.1.5
   2 H(+) + NADH(2-) + (3,4-dihydroxyphenyl)acetate ⇌ 3,4-dihydroxyphenylacetaldehyde + H2O + NAD(+)  (intracellular)
   Genes: MetaCyc_GHH6_105_MONOMER or MetaCyc_GHH6_784_MONOMER or MetaCyc_GHH6_1032_MONOMER or MetaCyc_GHH6_2141_MONOMER

6. Succinate-semialdehyde:NAD+ oxidoreductase, EC 1.2.1.16, 1.2.1.24
   2 H(+) + NADH(2-) + succinate(2-) ⇌ 4-oxobutanoate + H2O + NAD(+)  (intracellular)
   Genes: Mlut_05360 or Mlut_07850 or Mlut_10340

7. 3,4-dihydroxyphenylethyleneglycol:NAD+ oxidoreductase, EC 1.1.1.1
   3,4-dihydroxyphenylethyleneglycol + NAD(+) ⇌ H(+) + NADH(2-) + 3,4-dihydroxymandelaldehyde  (intracellular)
   Genes: Mlut_21430 or Mlut_22590

8. 3,4-Dihydroxymandelaldehyde:NAD+ oxidoreductase, EC 1.2.1.3, 1.2.1.5
   H(+) + H(+) + NADH(2-) + 3,4-dihydroxymandelate ⇌ 3,4-dihydroxymandelaldehyde + H2O + NAD(+)  (intracellular)
   Genes: MetaCyc_GHH6_105_MONOMER or MetaCyc_GHH6_784_MONOMER or MetaCyc_GHH6_1032_MONOMER or MetaCyc_GHH6_2141_MONOMER

9. 3-Methoxy-4-hydroxyphenylglycolaldehyde:NAD+ oxidoreductase, EC 1.2.1.3, 1.2.1.5
   2 H(+) + NADH(2-) + vanillylmandelate ⇌ 3-methoxy-4-hydroxyphenylglycolaldehyde + H2O + NAD(+)  (intracellular)
   Genes: MetaCyc_GHH6_105_MONOMER or MetaCyc_GHH6_784_MONOMER or MetaCyc_GHH6_1032_MONOMER or MetaCyc_GHH6_2141_MONOMER

10. 4-hydroxy-2-oxo-heptandioate succinate semialdehyde-lyase (pyruvate-forming), EC 4.1.2.-, 4.1.2.n4
   4-oxobutanoate + pyruvate ⇌ 4-hydroxy-2-ketopimelate  (intracellular)
   Genes: Mlut_20030

11. R04895, EC 4.2.1.-
   2-oxohept-3-enedioate + H2O ⇌ 4-hydroxy-2-ketopimelate  (intracellular)
   Genes: Mlut_20020 or MetaCyc_GHH6_394_MONOMER or MetaCyc_GHH6_861_MONOMER

12. R04131, EC 4.2.1.-
   H2O + 2-Oxohept-3-enedioate ⇌ 4-hydroxy-2-ketopimelate  (intracellular)
   Genes: Mlut_20020

13. L-Tyrosine:oxygen oxidoreductase (deaminating), EC 1.4.3.2
   H(+) + H2O + dioxygen + L-tyrosine zwitterion ⇌ H(+) + NH4(+) + 3-(4-hydroxyphenyl)pyruvate + hydrogen peroxide  (intracellular)
   Genes: Mlut_07350 or Mlut_20100

14. L-tyrosine:2-oxoglutarate aminotransferase, EC 2.6.1.1, 2.6.1.5, 2.6.1.57, 2.6.1.9
   2-oxoglutarate + L-tyrosine zwitterion ⇌ 3-(4-hydroxyphenyl)pyruvate + L-glutamate  (intracellular)
   Genes: Mlut_07350 or Mlut_20100 or MetaCyc_GHH6_1994_MONOMER

15. L-tyrosine:pyruvate aminotransferase, EC 2.6.1.58
   pyruvate + L-tyrosine zwitterion ⇌ 3-(4-hydroxyphenyl)pyruvate + L-alanine zwitterion  (intracellular)
   Genes: Mlut_07350 or Mlut_20100

16. 3-fumarylpyruvate fumarylhydrolase, EC 3.7.1.-, 3.7.1.20, 3.7.1.5
   H2O + 3-fumarylpyruvate ⇌ H(+) + pyruvate + fumarate(2-)  (intracellular)
   Genes: Mlut_03950

17. R03943, EC 2.1.1.-
   H(+) + S-adenosyl-L-homocysteine + Hordenine ⇌ S-adenosyl-L-methionine + N-methyltyraminium  (intracellular)
   Genes: Mlut_11630 or Mlut_13050